Organism: Bos taurus
Category: Metabolite Pathway / Metabolic
Propagated by homology from SMP0034046

Description:
A triglyceride (TG, triacylglycerol, TAG, or triacylglyceride) is an ester derived from glycerol and three fatty acids. Triglycerides are the main constituents of body fat in humans and other animals, as well as vegetable fat. They are also present in the blood to enable the bidirectional transference of adipose fat and blood glucose from the liver, and are a major component of human skin oils. (Wikipedia) De novo biosynthesis of triglycerides is also known as the phosphatidic acid pathway, and it is mainly associated with the liver and adipose tissue. All membrane-localized enzymes are coloured dark green in the image. First, dihydroxyacetone phosphate (or glycerone phosphate) from glycolysis is used by the cytosolic enzyme glycerol-3-phosphate dehydrogenase [NAD(+)] to synthesize sn-glycerol 3-phosphate. Second, the mitochondrial outer membrane enzyme glycerol-3-phosphate acyltransferase esterifies an acyl-group to the sn-1 position of sn-glycerol 3-phosphate to form 1-acyl-sn-glycerol 3-phosphate (lysophosphatidic acid or LPA). The next three steps are localized to the endoplasmic reticulum membrane. The enzyme 1-acyl-sn-glycerol-3-phosphate acyltransferase converts LPA into phosphatidic acid (1,2-diacyl-sn-glycerol 3-phosphate) by esterifying an acyl-group to the sn-2 position of the glycerol backbone. Next, magnesium-dependent phosphatidate phosphatase catalyzes the conversion of phosphatidic acid into diacylglycerol. Last, the enzyme diacylglycerol O-acyltransferase synthesizes triacylglycerol from diacylglycerol and a fatty acyl-CoA.

Proteins:
Glycerol-3-phosphate dehydrogenase [NAD(+)], cytoplasmic (GPD1, Q5EA88)

Metabolites:
Anteisopentacosanoyl-CoA; Coenzyme A; DG(20:0/a-25:0/0:0); Dihydroxyacetone phosphate; Eicosanoyl-CoA; Glycerol 3-phosphate; Hydrogen Ion; LysoPA(20:0/0:0); NAD; NADH; PA(20:0/a-25:0); Phosphate; TG(20:0/a-25:0/16:0); Water

Reactions among these elements:
1. Dihydroxyacetone phosphate + NADH => Glycerol 3-phosphate + NAD; catalyst: Glycerol-3-phosphate dehydrogenase [NAD(+)], cytoplasmic (GPD1)
2. Eicosanoyl-CoA + Glycerol 3-phosphate => Coenzyme A + LysoPA(20:0/0:0); catalyst: Glycerol-3-phosphate acyltransferase (GNPAT)
3. LysoPA(20:0/0:0) + Anteisopentacosanoyl-CoA => Coenzyme A + PA(20:0/a-25:0); catalyst: 1-Acyl-sn-glycerol-3-phosphate acyltransferase (AGPAT1)
4. PA(20:0/a-25:0) + Water => DG(20:0/a-25:0/0:0) + Phosphate; catalyst: Phosphatidate phosphatase

References:
PMID 16305752, PMID 16276094, PMID 11860120, PMID 19393038, PMID 11827942, PMID 12077321

Pathway: De Novo Triacylglycerol Biosynthesis TG(20:0/a-25:0/16:0) (SMP0159814)